Anaplerotic Reactions in an organism or community that the file does not name
Subsystem of 1334_or_mb1_mdr_rdr_dp_mb2_lib_bz_fix (JorgeAEP/JorgeEspejel_MasterThesis), a genome-scale metabolic model of an organism or community that the file does not name. It holds 7 reactions and 10 genes.
The model file names no subsystems; reactions are grouped by the subsystem or pathway that their identifiers have in BiGG, VMH, KEGG or MetaCyc, so a group may be only a fragment of its pathway.

reaction | equation | compartment | EC | gene rule | PMID
Isocitrate lyase | Isocitrate -> Glyoxylate + Succinate | cytosol | 4.1.3.1 | BIPGIN_00928 | -
Malate synthase | Acetyl-CoA + Glyoxylate + H2O -> CoA + H+ + L-Malate | cytosol | 2.3.3.9 | BIPGIN_00929 or BIPGIN_02360 | -
Malic enzyme (NAD) | L-Malate + NAD+ -> CO2 + NADH + Pyruvate | cytosol | 1.1.1.38, 1.1.1.39 | BIPGIN_01730 or BIPGIN_04662 | -
Malic enzyme (NADP) | L-Malate + NADP+ -> CO2 + NADPH + Pyruvate | cytosol | 1.1.1.40 | BIPGIN_01730 or BIPGIN_02361 | -
Inorganic diphosphatase | H2O + Diphosphate -> H+ + 2 Phosphate | cytosol | 3.6.1.1 | BIPGIN_00366 or BIPGIN_01362 or BIPGIN_02445 | -
Inorganic triphosphatase | H2O + Inorganic triphosphate -> H+ + Phosphate + Diphosphate | cytosol | 3.6.1.25 | BIPGIN_02445 | -
Phosphoenolpyruvate carboxylase | CO2 + H2O + Phosphoenolpyruvate -> H+ + Oxaloacetate + Phosphate | cytosol | 4.1.1.31 | BIPGIN_00898 | -

Genes: BIPGIN_00928, BIPGIN_00929, BIPGIN_02360, BIPGIN_01730, BIPGIN_04662, BIPGIN_02361, BIPGIN_00366, BIPGIN_01362, BIPGIN_02445, BIPGIN_00898